Chloroalkane and chloroalkene degradation in Chromohalobacter salexigens (strain DSM 3043 / ATCC BAA-138 / NCIMB 13768)
Subsystem of Path2Models BMID000000141749, a genome-scale metabolic model of Chromohalobacter salexigens (strain DSM 3043 / ATCC BAA-138 / NCIMB 13768). It holds 9 reactions and 13 genes.
The model assigns no subsystems; reactions are grouped by the KEGG pathway of their KEGG reaction, so a group may be only a fragment of its pathway. Arrows are two-way because the pipeline did not curate directions.

- H(+) + glycolate + Cl(-) ⇌ chloroacetate + H2O in the intracellular. Chloroacetic acid halidohydrolase (EC 3.8.1.10, 3.8.1.2, 3.8.1.3, 3.8.1.9), encoded by CSAL_RS14050 [Csal_2775] or CSAL_RS13730 [Csal_2713] or MetaCyc_GCJW_2982_MONOMER.
- 2 H(+) + NADH(2-) + chloroacetate ⇌ chloroacetaldehyde + H2O + NAD(+) in the intracellular. Chloroacetaldehyde:NAD+ oxidoreductase (EC 1.2.1.-, 1.2.1.3), encoded by CSAL_RS01745 [Csal_0348] or CSAL_RS12480 [Csal_2460] or exaC [Csal_2913].
- H(+) + NADH(2-) + trans-3-Chloroallyl aldehyde ⇌ 3-chloroprop-2-en-1-ol + NAD(+) in the intracellular. trans-3-Chloro-2-propene-1-ol:NAD+ oxidoreductase (EC 1.1.1.1), encoded by CSAL_RS05050 [Csal_0985] or CSAL_RS05560 [Csal_1091] or CSAL_RS07240 [Csal_1426] or adhP [Csal_2912].
- H(+) + NADH(2-) + cis-3-Chloroallyl aldehyde ⇌ cis-3-chloroprop-2-en-1-ol + NAD(+) in the intracellular. cis-3-chloro-2-propene-1-ol:NAD+ oxidoreductase (EC 1.1.1.1), encoded by CSAL_RS05050 [Csal_0985] or CSAL_RS05560 [Csal_1091] or CSAL_RS07240 [Csal_1426] or adhP [Csal_2912].
- H2O + formaldehyde + NAD(+) ⇌ 2 H(+) + NADH(2-) + formate in the intracellular. Formaldehyde:NAD+ oxidoreductase (EC 1.2.1.22, 1.2.1.24, 1.2.1.3, 1.2.1.32, 1.2.1.46, 1.5.1.12), encoded by fdhA [Csal_0335] or fdhA [Csal_0995].
- 5 H(+) + 2 formate + 3 Cl(-) + NAD(+) ⇌ H(+) + NADH(2-) + trichloroethene + 2 H2O + dioxygen in the intracellular. toluene dioxygenase (EC 1.14.12.11), encoded by CSAL_RS00660 [Csal_0130] or CSAL_RS00690 [Csal_0136].
- 4 H(+) + 3 Cl(-) + glyoxylate + NAD(+) ⇌ H(+) + NADH(2-) + trichloroethene + H2O + dioxygen in the intracellular. toluene dioxygenase (EC 1.14.12.11), encoded by CSAL_RS00660 [Csal_0130] or CSAL_RS00690 [Csal_0136].
- H2O + trans-3-Chloroallyl aldehyde ⇌ 2 H(+) + 3-chloroacrylate in the intracellular. R05237 (EC 1.2.1.3), encoded by CSAL_RS01745 [Csal_0348] or CSAL_RS12480 [Csal_2460] or exaC [Csal_2913].
- H2O + cis-3-Chloroallyl aldehyde ⇌ 2 H(+) + cis-3-Chloroacrylic acid in the intracellular. R05238 (EC 1.2.1.3), encoded by CSAL_RS01745 [Csal_0348] or CSAL_RS12480 [Csal_2460] or exaC [Csal_2913].

Genes: CSAL_RS14050, CSAL_RS13730, MetaCyc_GCJW_2982_MONOMER, CSAL_RS05050, CSAL_RS05560, CSAL_RS07240, adhP, CSAL_RS01745, CSAL_RS12480, exaC, fdhA, CSAL_RS00660, CSAL_RS00690